Histidine metabolism in Salmonella enterica subsp enterica serovar Weltevreden str 2007 60 3289 1
Subsystem of AGORA2 Salmonella enterica subsp enterica serovar Weltevreden str 2007 60 3289 1, a genome-scale metabolic model of Salmonella enterica subsp enterica serovar Weltevreden str 2007 60 3289 1, version 2.01. It holds 18 reactions and 14 genes.

1. ATP phosphoribosyltransferase, EC 2.4.2.17
   ATP + 5-Phospho-alpha-D-ribose 1-diphosphate → Diphosphate + 1-(5-Phosphoribosyl)-ATP  (cytosol)
   Genes: 936157.3.2248_1.peg

2. phosphoribosyl-ATP pyrophosphatase, EC 3.6.1.31
   Water + 1-(5-Phosphoribosyl)-ATP → proton + Diphosphate + 1-(5-Phosphoribosyl)-AMP  (cytosol)
   Genes: 936157.3.2255_5_4.peg

3. phosphoribosyl-AMP cyclohydrolase, EC 3.5.4.19
   Water + 1-(5-Phosphoribosyl)-AMP → 1-(5-Phosphoribosyl)-5-[(5-phosphoribosylamino)methylideneamino]imidazole-4-carboxamide  (cytosol)
   Genes: 936157.3.2255_5_4.peg

4. 1-(5-phosphoribosyl)-5-[(5-phosphoribosylamino)methylideneamino)imidazole-4-carboxamide isomerase, EC 5.3.1.16
   1-(5-Phosphoribosyl)-5-[(5-phosphoribosylamino)methylideneamino]imidazole-4-carboxamide ⇌ 5-[(5-phospho-1-deoxyribulos-1-ylamino)methylideneamino]-1-(5-phosphoribosyl)imidazole-4-carboxamide  (cytosol)
   Genes: 936157.3.2253_6.peg

5. Imidazole-glycerol-3-phosphate synthase, EC 2.4.2.-
   L-glutamine + 5-[(5-phospho-1-deoxyribulos-1-ylamino)methylideneamino]-1-(5-phosphoribosyl)imidazole-4-carboxamide → 5-Amino-1-(5-Phospho-D-ribosyl)imidazole-4-carboxamide + D-erythro-1-(Imidazol-4-yl)glycerol 3-phosphate + L-glutamate + proton  (cytosol)
   Genes: 936157.3.2252_7.peg

6. imidazoleglycerol-phosphate dehydratase, EC 4.2.1.19
   D-erythro-1-(Imidazol-4-yl)glycerol 3-phosphate → Water + 3-(Imidazol-4-yl)-2-oxopropyl phosphate  (cytosol)
   Genes: 936157.3.2251_11_8.peg

7. Histidinol-phosphate aminotransferase (EC 2.6.1.9)
   2-Oxoglutarate + L-Histidinol phosphate ⇌ L-glutamate + 3-(Imidazol-4-yl)-2-oxopropyl phosphate  (cytosol)
   Genes: 936157.3.2250_9.peg

8. histidinol-phosphatase, EC 3.1.3.15
   Water + L-Histidinol phosphate → L-Histidinol + hydrogenphosphate  (cytosol)
   Genes: 936157.3.2251_11_8.peg

9. histidinol dehydrogenase, EC 1.1.1.23
   Water + L-Histidinol + 2 Nicotinamide adenine dinucleotide → 3 proton + L-histidine + 2 Nicotinamide adenine dinucleotide - reduced  (cytosol)
   Genes: 936157.3.2249_15.peg

10. Histidase, EC 4.3.1.3
   L-histidine → Ammonium + Urocanate  (cytosol)
   Genes: Salmonella_enterica_subsp_enterica_serovar_Weltevreden_str_2007_60_3289_1__.RAST.CDS.4117

11. Urocanase, EC 4.2.1.49
   Water + Urocanate → 4-Imidazolone-5-propanoate  (cytosol)
   Genes: Salmonella_enterica_subsp_enterica_serovar_Weltevreden_str_2007_60_3289_1__.RAST.CDS.4116

12. Imidazolonepropionase, EC 3.5.2.7
   4-Imidazolone-5-propanoate + Water → N-Formimidoyl-L-glutamate + proton  (cytosol)
   Genes: Salmonella_enterica_subsp_enterica_serovar_Weltevreden_str_2007_60_3289_1__.RAST.CDS.4113

13. formimidoylglutamase, EC 3.5.3.8
   N-Formimidoyl-L-glutamate + Water + proton → Formamide + L-glutamate  (cytosol)
   Genes: Salmonella_enterica_subsp_enterica_serovar_Weltevreden_str_2007_60_3289_1__.RAST.CDS.4114

14. Glutamate Formimidoyltransferase, EC 2.1.2.5, 4.3.1.4
   N-Formimidoyl-L-glutamate + proton + 5,6,7,8-Tetrahydrofolate → 5-Formiminotetrahydrofolate + L-glutamate  (cytosol)

15. L-histidinol:NAD+ oxidoreductase
   L-Histidinol + Nicotinamide adenine dinucleotide ⇌ proton + L-Histidinal + Nicotinamide adenine dinucleotide - reduced  (cytosol)
   Genes: Salmonella_enterica_subsp_enterica_serovar_Weltevreden_str_2007_60_3289_1__.RAST.CDS.2608

16. L-histidinal:NAD+ oxidoreductase
   Water + L-Histidinal + Nicotinamide adenine dinucleotide → 2 proton + L-histidine + Nicotinamide adenine dinucleotide - reduced  (cytosol)
   Genes: Salmonella_enterica_subsp_enterica_serovar_Weltevreden_str_2007_60_3289_1__.RAST.CDS.2608

17. Imidazole Acetaldeyde Dehydrogenase, EC 1.2.1.3
   Water + imidazole-4-acetaldehyde + Nicotinamide adenine dinucleotide → 2 proton + imidazol-4-ylacetate + Nicotinamide adenine dinucleotide - reduced  (cytosol)
   Genes: Salmonella_enterica_subsp_enterica_serovar_Weltevreden_str_2007_60_3289_1__.RAST.CDS.1449

18. iad[c] amidohydrolase, EC 3.5.1.4
   Water + Indole-3-acetamide → indole-3-acetate + Ammonium  (cytosol)
   Genes: Salmonella_enterica_subsp_enterica_serovar_Weltevreden_str_2007_60_3289_1__.RAST.CDS.4779

Genes: 936157.3.2248_1.peg, Salmonella_enterica_subsp_enterica_serovar_Weltevreden_str_2007_60_3289_1__.RAST.CDS.4114, Salmonella_enterica_subsp_enterica_serovar_Weltevreden_str_2007_60_3289_1__.RAST.CDS.4117, 936157.3.2249_15.peg, Salmonella_enterica_subsp_enterica_serovar_Weltevreden_str_2007_60_3289_1__.RAST.CDS.2608, 936157.3.2251_11_8.peg, 936157.3.2250_9.peg, 936157.3.2252_7.peg, Salmonella_enterica_subsp_enterica_serovar_Weltevreden_str_2007_60_3289_1__.RAST.CDS.1449, Salmonella_enterica_subsp_enterica_serovar_Weltevreden_str_2007_60_3289_1__.RAST.CDS.4779, Salmonella_enterica_subsp_enterica_serovar_Weltevreden_str_2007_60_3289_1__.RAST.CDS.4113, 936157.3.2255_5_4.peg, 936157.3.2253_6.peg, Salmonella_enterica_subsp_enterica_serovar_Weltevreden_str_2007_60_3289_1__.RAST.CDS.4116